Biotin metabolism in Pseudoalteromonas arctica A 37 1 2
Subsystem of AGORA2 Pseudoalteromonas arctica A 37 1 2, a genome-scale metabolic model of Pseudoalteromonas arctica A 37 1 2, version 2.01. It holds 5 reactions and 7 genes.
Reactions are grouped by the subsystem they have in other AGORA2 strains.

- L-alanine + H+ + Pimeloyl-CoA ⇌ 8-Amino-7-oxononanoate + CO2 + CoA in the cytoplasm. 8-amino-7-oxononanoate synthase (EC 2.3.1.47), encoded by PARC_RS08550.
- 8-Amino-7-oxononanoate + S-Adenosyl-L-methionine ⇌ S-Adenosyl-4-methylthio-2-oxobutanoate + 7,8-Diaminononanoate in the cytoplasm. adenosylmethionine-8-amino-7-oxononanoate transaminase (EC 2.6.1.62), encoded by bioA.
- ATP + CO2 + 7,8-Diaminononanoate → ADP + Dethiobiotin + 3 H+ + phosphate in the cytoplasm. dethiobiotin synthase (EC 6.3.3.3), encoded by bioD.
- S-Adenosyl-L-methionine + Dethiobiotin + Sulfur → Biotin + 5-Deoxyadenosine + H+ + L-methionine in the cytoplasm. Biotin synthase (EC 2.8.1.6), encoded by bioB.
- Holocarboxylase (biotin covalent bound to Lys residue of apoC) + ATP + Bicarbonate → ADP + Carboxybiotin-carboxyl-carrier protein + H+ + phosphate in the cytoplasm. biotin-carboxyl-carrier-protein:carbon-dioxide ligase (ADP-forming), encoded by accC and unknown gene and accB and birA.